Organism: Bos taurus
Category: Metabolic

Steps
1. NADH + Dihydroxyacetone phosphate + Hydrogen Ion => NAD + Glycerol 3-phosphate; enzyme: Glycerol-3-phosphate dehydrogenase [NAD(+)], cytoplasmic (GPD1)
2. Eicosanoyl-CoA + Glycerol 3-phosphate => Coenzyme A + LPA(20:0/0:0); enzyme: Dihydroxyacetone phosphate acyltransferase (GNPAT)
3. Transport: LPA(20:0/0:0) [Mitochondrial Outer Membrane] => LPA(20:0/0:0) [Endoplasmic Reticulum Membrane]
4. LPA(20:0/0:0) + Nonadecanoyl-CoA => Coenzyme A + PA(20:0/19:0); enzyme: 1-acyl-sn-glycerol-3-phosphate acyltransferase alpha (AGPAT1)
5. Water + PA(20:0/19:0) => DG(20:0/19:0/0:0) + Phosphate; enzyme: Lipin 1 (LPIN1)
6. DG(20:0/19:0/0:0) + Isooctadecanoyl-CoA => Coenzyme A + TG(20:0/19:0/i-18:0); enzyme: Diacylglycerol O-acyltransferase 1 (DGAT1)

Linked pathways
Glycolysis via Dihydroxyacetone phosphate

Proteins
Glycerol-3-phosphate dehydrogenase [NAD(+)], cytoplasmic (GPD1, Q5EA88); Dihydroxyacetone phosphate acyltransferase (GNPAT, A4IF87); Lipin 1 (LPIN1, E1BPE8); Diacylglycerol O-acyltransferase 1 (DGAT1, Q8MK44); 1-acyl-sn-glycerol-3-phosphate acyltransferase alpha (AGPAT1, Q95JH2)

Metabolites
Coenzyme A; DG(20:0/19:0/0:0); Dihydroxyacetone phosphate; Eicosanoyl-CoA; Glycerol 3-phosphate; Hydrogen Ion; Isooctadecanoyl-CoA; LPA(20:0/0:0); NAD; NADH; Nonadecanoyl-CoA; PA(20:0/19:0); Phosphate; TG(20:0/19:0/i-18:0); Water

Description
A triglyceride (TG, triacylglycerol, TAG, or triacylglyceride) is an ester derived from glycerol and three fatty acids. Triglycerides are the main constituents of body fat in humans and other animals, as well as vegetable fat. They are also present in the blood to enable the bidirectional transference of adipose fat and blood glucose from the liver, and are a major component of human skin oils (Wikipedia). De novo biosynthesis of triglycerides is also known as the phosphatidic acid pathway, and it is mainly associated with the liver and adipose tissue. All membrane-localized enzymes are coloured dark green in the image. First, dihydroxyacetone phosphate (or glycerone phosphate) from glycolysis is used by the cytosolic enzyme glycerol-3-phosphate dehydrogenase [NAD(+)] to synthesize sn-glycerol 3-phosphate. Second, the mitochondrial outer membrane enzyme glycerol-3-phosphate acyltransferase esterifies an acyl-group to the sn-1 position of sn-glycerol 3-phosphate to form 1-acyl-sn-glycerol 3-phosphate (lysophosphatidic acid or LPA). The next three steps are localized to the endoplasmic reticulum membrane. The enzyme 1-acyl-sn-glycerol-3-phosphate acyltransferase converts LPA into phosphatidic acid (1,2-diacyl-sn-glycerol 3-phosphate) by esterifying an acyl-group to the sn-2 position of the glycerol backbone. Next, magnesium-dependent phosphatidate phosphatase catalyzes the conversion of phosphatidic acid into diacylglycerol. Last, the enzyme diacylglycerol O-acyltransferase synthesizes triacylglycerol from diacylglycerol and a fatty acyl-CoA.

Pathway: De Novo Triacylglycerol Biosynthesis TG(20:0/19:0/i-18:0) (SMP0109213, PW110256)